ATLASmodel_new (apachecolab/GEM-Generation-Pipeline): Reactions with no subsystem (part 163 of 453)
Organism: an organism or community that the file does not name
133845 reactions.

39652. R33515
   beta-D-Galactoside + 7-O-Acetylsalutaridinol <=> 6-Acetyl-beta-D-galactoside + Salutaridinol

39653. R33516
   beta-D-Galactoside + Acetyl adenylate <=> AMP + 6-Acetyl-beta-D-galactoside

39654. R33517
   beta-D-Galactoside + Heroin <=> 6-Acetyl-beta-D-galactoside + 3-Acetylmorphine

39655. R33518
   beta-D-Galactoside + Heroin <=> 6-Acetyl-beta-D-galactoside + 6-Acetylmorphine

39656. R33520
   beta-D-Galactoside + Medroxyprogesterone acetate <=> 6-Acetyl-beta-D-galactoside + Medroxyprogesterone

39657. R33521
   beta-D-Galactoside + Megestrol acetate <=> 6-Acetyl-beta-D-galactoside + Megestrol

39658. R33522
   beta-D-Galactoside + Norethindrone acetate <=> 6-Acetyl-beta-D-galactoside + Norethindrone

39659. R33525
   beta-D-Galactoside + Prednisolone acetate <=> 6-Acetyl-beta-D-galactoside + Prednisolone

39660. R33526
   beta-D-Galactoside + Fludrocortisone acetate <=> 6-Acetyl-beta-D-galactoside + Fludrocortisone

39661. R33527
   beta-D-Galactoside + Acetylcaranine <=> 6-Acetyl-beta-D-galactoside + Caranine

39662. R33528
   beta-D-Galactoside + Lupeol acetate <=> 6-Acetyl-beta-D-galactoside + Lupeol

39663. R33529
   beta-D-Galactoside + Acetylbrowniine <=> 6-Acetyl-beta-D-galactoside + Browniine

39664. R33530
   beta-D-Galactoside + Nudicauline <=> 6-Acetyl-beta-D-galactoside + 14-Deacetylnudicauline

39665. R33532
   beta-D-Galactoside + Tricornine <=> 6-Acetyl-beta-D-galactoside + Lycoctonine

39666. R33533
   beta-D-Galactoside + Polysialic acid acetylated at O-9 <=> 6-Acetyl-beta-D-galactoside + alpha-2,8-Linked polymer of sialic acid

39667. R33534
   beta-D-Galactoside + Cucurbitacin B <=> 6-Acetyl-beta-D-galactoside + Cucurbitacin D

39668. R33535
   beta-D-Galactoside + Cucurbitacin E <=> 6-Acetyl-beta-D-galactoside + Cucurbitacin I

39669. R33536
   beta-D-Galactoside + Cucurbitacin Q <=> 6-Acetyl-beta-D-galactoside + Cucurbitacin F

39670. R33537
   beta-D-Galactoside + Asclepin <=> 6-Acetyl-beta-D-galactoside + Calactin

39671. R33539
   beta-D-Galactoside + Rhodojaponin IV <=> 6-Acetyl-beta-D-galactoside + Grayanotoxin I

39672. R33540
   beta-D-Galactoside + Angustibalin <=> 6-Acetyl-beta-D-galactoside + Helenalin

39673. R33541
   beta-D-Galactoside + Arnicolide A <=> 6-Acetyl-beta-D-galactoside + Plenolin

39674. R33542
   beta-D-Galactoside + Rutamarin <=> 6-Acetyl-beta-D-galactoside + Heliettin

39675. R33543
   beta-D-Galactoside + Eupachlorin acetate <=> 6-Acetyl-beta-D-galactoside + Eupachlorin

39676. R33544
   beta-D-Galactoside + Euparotin acetate <=> 6-Acetyl-beta-D-galactoside + Euparotin

39677. R33545
   beta-D-Galactoside + Gaillardin <=> 6-Acetyl-beta-D-galactoside + Pleniradin

39678. R33546
   beta-D-Galactoside + Tulipinolide <=> 6-Acetyl-beta-D-galactoside + Eupatolide

39679. R33547
   beta-D-Galactoside + Cinnamodial <=> 6-Acetyl-beta-D-galactoside + Mukaadial

39680. R33551
   beta-D-Galactoside + Linalyl acetate <=> 6-Acetyl-beta-D-galactoside + 3,7-Dimethylocta-1,6-dien-3-ol

39681. R33552
   beta-D-Galactoside + Thymyl acetate <=> 6-Acetyl-beta-D-galactoside + Thymol

39682. R33557
   beta-D-Galactoside + Echitovenine <=> 6-Acetyl-beta-D-galactoside + Minovincinine

39683. R33558
   beta-D-Galactoside + 17-O-Acetylnorajmaline <=> 6-Acetyl-beta-D-galactoside + Norajmaline

39684. R33559
   beta-D-Galactoside + Taxa-4(20),11(12)-dien-5alpha-yl acetate <=> 6-Acetyl-beta-D-galactoside + Taxa-4(20),11(12)-dien-5alpha-ol

39685. R33560
   beta-D-Galactoside + Baccatin III <=> 6-Acetyl-beta-D-galactoside + 10-Deacetylbaccatin III

39686. R33561
   beta-D-Galactoside + Megalomicin B <=> 6-Acetyl-beta-D-galactoside + Megalomicin A

39687. R33562
   beta-D-Galactoside + Megalomicin C1 <=> 6-Acetyl-beta-D-galactoside + Megalomicin B

39688. R33565
   beta-D-Galactoside + 3-O-Acetylhamayne <=> 6-Acetyl-beta-D-galactoside + Hamayne

39689. R33566
   beta-D-Galactoside + 1-O-Acetyllycorine <=> 6-Acetyl-beta-D-galactoside + Lycorine

39690. R33567
   beta-D-Galactoside + 2-O-Acetylpseudolycorine <=> 6-Acetyl-beta-D-galactoside + Pseudolycorine

39691. R33569
   beta-D-Galactoside + Isoamyl acetate <=> 6-Acetyl-beta-D-galactoside + 3-Methylbutanol

39692. R33571
   beta-D-Galactoside + Citronellyl acetate <=> 6-Acetyl-beta-D-galactoside + beta-Citronellol

39693. R33573
   beta-D-Galactoside + alpha-Terpinyl acetate <=> 6-Acetyl-beta-D-galactoside + (R)-(+)-alpha-Terpineol

39694. R33576
   beta-D-Galactoside + Phenethyl acetate <=> 6-Acetyl-beta-D-galactoside + Phenylethyl alcohol

39695. R33577
   beta-D-Galactoside + Butyl acetate <=> 6-Acetyl-beta-D-galactoside + 1-Butanol

39696. R33579
   beta-D-Galactoside + Paramethasone acetate <=> 6-Acetyl-beta-D-galactoside + Paramethasone

39697. R33589
   beta-D-Galactoside + (Z)-3-Hexen-1-ol acetate <=> 6-Acetyl-beta-D-galactoside + 3-Hexenol

39698. R40545
   6-Acetyl-beta-D-galactoside + Tricalcium phosphate <=> Orthophosphate + Acetyl phosphate + beta-D-Galactoside

39699. R30557
   Acetyl phosphate + Fludrocortisone <=> Orthophosphate + Fludrocortisone acetate

39700. R28738
   L-Serine + Fludrocortisone acetate <=> O-Acetyl-L-serine + Fludrocortisone

39701. R30702
   L-Homoserine + Fludrocortisone acetate <=> O-Acetyl-L-homoserine + Fludrocortisone

39702. R32081
   (-)-Menthol + Fludrocortisone acetate <=> Fludrocortisone + (-)-Menthyl acetate

39703. R32414
   Ethanol + Fludrocortisone acetate <=> Ethyl acetate + Fludrocortisone

39704. R33964
   Cortisol + Fludrocortisone acetate <=> Cortisol 21-acetate + Fludrocortisone

39705. R33958
   Cortisol + Medroxyprogesterone acetate <=> Cortisol 21-acetate + Medroxyprogesterone

39706. R33959
   Cortisol + Megestrol acetate <=> Cortisol 21-acetate + Megestrol

39707. R33960
   Cortisol + Norethindrone acetate <=> Cortisol 21-acetate + Norethindrone

39708. R33962
   Cortisol + Dexamethasone acetate anhydrous <=> Cortisol 21-acetate + Betamethasone

39709. R33963
   Cortisol + Prednisolone acetate <=> Cortisol 21-acetate + Prednisolone

39710. R33965
   Cortisol + Acetylcaranine <=> Cortisol 21-acetate + Caranine

39711. R33966
   Cortisol + Lupeol acetate <=> Cortisol 21-acetate + Lupeol

39712. R33967
   Cortisol + Acetylbrowniine <=> Cortisol 21-acetate + Browniine

39713. R33968
   Cortisol + Nudicauline <=> Cortisol 21-acetate + 14-Deacetylnudicauline

39714. R33969
   Cortisol + Ovatine <=> Cortisol 21-acetate + Veatchine

39715. R33970
   Cortisol + Tricornine <=> Cortisol 21-acetate + Lycoctonine

39716. R33971
   Cortisol + Polysialic acid acetylated at O-9 <=> Cortisol 21-acetate + alpha-2,8-Linked polymer of sialic acid

39717. R33972
   Cortisol + Cucurbitacin B <=> Cortisol 21-acetate + Cucurbitacin D

39718. R33973
   Cortisol + Cucurbitacin E <=> Cortisol 21-acetate + Cucurbitacin I

39719. R33974
   Cortisol + Cucurbitacin Q <=> Cortisol 21-acetate + Cucurbitacin F

39720. R33975
   Cortisol + Asclepin <=> Cortisol 21-acetate + Calactin

39721. R33977
   Cortisol + Rhodojaponin IV <=> Cortisol 21-acetate + Grayanotoxin I

39722. R33978
   Cortisol + Angustibalin <=> Cortisol 21-acetate + Helenalin

39723. R33979
   Cortisol + Arnicolide A <=> Cortisol 21-acetate + Plenolin

39724. R33980
   Cortisol + Rutamarin <=> Cortisol 21-acetate + Heliettin

39725. R33981
   Cortisol + Eupachlorin acetate <=> Cortisol 21-acetate + Eupachlorin

39726. R33982
   Cortisol + Euparotin acetate <=> Cortisol 21-acetate + Euparotin

39727. R33983
   Cortisol + Gaillardin <=> Cortisol 21-acetate + Pleniradin

39728. R33984
   Cortisol + Tulipinolide <=> Cortisol 21-acetate + Eupatolide

39729. R33985
   Cortisol + Cinnamodial <=> Cortisol 21-acetate + Mukaadial

39730. R33989
   Cortisol + Linalyl acetate <=> Cortisol 21-acetate + 3,7-Dimethylocta-1,6-dien-3-ol

39731. R33990
   Cortisol + Thymyl acetate <=> Cortisol 21-acetate + Thymol

39732. R33996
   Cortisol + Echitovenine <=> Cortisol 21-acetate + Minovincinine

39733. R33997
   Cortisol + 17-O-Acetylnorajmaline <=> Cortisol 21-acetate + Norajmaline

39734. R33998
   Cortisol + Taxa-4(20),11(12)-dien-5alpha-yl acetate <=> Cortisol 21-acetate + Taxa-4(20),11(12)-dien-5alpha-ol

39735. R33999
   Cortisol + Baccatin III <=> Cortisol 21-acetate + 10-Deacetylbaccatin III

39736. R34000
   Cortisol + Megalomicin B <=> Cortisol 21-acetate + Megalomicin A

39737. R34001
   Cortisol + Megalomicin C1 <=> Cortisol 21-acetate + Megalomicin B

39738. R34004
   Cortisol + 3-O-Acetylhamayne <=> Cortisol 21-acetate + Hamayne

39739. R34005
   Cortisol + 1-O-Acetyllycorine <=> Cortisol 21-acetate + Lycorine

39740. R34006
   Cortisol + 2-O-Acetylpseudolycorine <=> Cortisol 21-acetate + Pseudolycorine

39741. R34008
   Cortisol + Isoamyl acetate <=> Cortisol 21-acetate + 3-Methylbutanol

39742. R34010
   Cortisol + Citronellyl acetate <=> Cortisol 21-acetate + beta-Citronellol

39743. R34012
   Cortisol + alpha-Terpinyl acetate <=> Cortisol 21-acetate + (R)-(+)-alpha-Terpineol

39744. R34015
   Cortisol + Phenethyl acetate <=> Cortisol 21-acetate + Phenylethyl alcohol

39745. R34016
   Cortisol + Butyl acetate <=> Cortisol 21-acetate + 1-Butanol

39746. R34017
   Cortisol + Paramethasone acetate <=> Cortisol 21-acetate + Paramethasone

39747. R34030
   Cortisol + (Z)-3-Hexen-1-ol acetate <=> Cortisol 21-acetate + 3-Hexenol

39748. R40521
   Cortisol 21-acetate + Tricalcium phosphate <=> Orthophosphate + Acetyl phosphate + Cortisol

39749. R30558
   Acetyl phosphate + Medroxyprogesterone <=> Orthophosphate + Medroxyprogesterone acetate

39750. R28732
   L-Serine + Medroxyprogesterone acetate <=> O-Acetyl-L-serine + Medroxyprogesterone

39751. R30695
   L-Homoserine + Medroxyprogesterone acetate <=> O-Acetyl-L-homoserine + Medroxyprogesterone

39752. R32075
   (-)-Menthol + Medroxyprogesterone acetate <=> Medroxyprogesterone + (-)-Menthyl acetate

39753. R32408
   Ethanol + Medroxyprogesterone acetate <=> Ethyl acetate + Medroxyprogesterone

39754. R34104
   Cortisone + Medroxyprogesterone acetate <=> Medroxyprogesterone + Cortisone acetate

39755. R34621
   Cephalosporin C + Medroxyprogesterone <=> Deacetylcephalosporin C + Medroxyprogesterone acetate

39756. R34613
   Cephalosporin C + Phenylethyl alcohol <=> Deacetylcephalosporin C + Phenethyl acetate

39757. R32131
   (-)-Menthol + Phenethyl acetate <=> Phenylethyl alcohol + (-)-Menthyl acetate

39758. R31326
   Quinate + Phenethyl caffeate <=> Chlorogenate + Phenylethyl alcohol

39759. R32474
   Ethanol + Phenethyl acetate <=> Ethyl acetate + Phenylethyl alcohol

39760. R32568
   Shikimate + Phenethyl caffeate <=> Phenylethyl alcohol + 5-O-Caffeoylshikimic acid

39761. R33434
   Coniferyl alcohol + Phenethyl acetate <=> Phenylethyl alcohol + Coniferyl acetate

39762. R33423
   Coniferyl alcohol + 3-O-Acetylhamayne <=> Hamayne + Coniferyl acetate

39763. R33424
   Coniferyl alcohol + 1-O-Acetyllycorine <=> Lycorine + Coniferyl acetate

39764. R33425
   Coniferyl alcohol + 2-O-Acetylpseudolycorine <=> Pseudolycorine + Coniferyl acetate

39765. R33427
   Coniferyl alcohol + Isoamyl acetate <=> 3-Methylbutanol + Coniferyl acetate

39766. R33429
   Coniferyl alcohol + Citronellyl acetate <=> beta-Citronellol + Coniferyl acetate

39767. R33431
   Coniferyl alcohol + alpha-Terpinyl acetate <=> (R)-(+)-alpha-Terpineol + Coniferyl acetate

39768. R33435
   Coniferyl alcohol + Butyl acetate <=> 1-Butanol + Coniferyl acetate

39769. R33437
   Coniferyl alcohol + Paramethasone acetate <=> Paramethasone + Coniferyl acetate

39770. R33447
   Coniferyl alcohol + (Z)-3-Hexen-1-ol acetate <=> 3-Hexenol + Coniferyl acetate

39771. R126705
   H2O + Coniferyl acetate <=> Acetate + Coniferyl alcohol

39772. R117739
   Acetyl-CoA|Acetylcoenzyme A| + 3-Oxo acid <=> Acetate + 3-Oxoacyl-CoA

39773. R40774
   Malonyl-CoA + S-Acylglutathione <=> CO2 + Glutathione + 3-Oxoacyl-CoA

39774. R117933
   Succinate + 3-Oxoacyl-CoA <=> Succinyl-CoA + 3-Oxo acid

39775. R41001
   Malonate + S-Acylglutathione <=> CO2 + Glutathione + 3-Oxo acid

39776. R117801
   L-Glutamate + 3-Oxoacyl-[acyl-carrier protein] <=> 3-Oxo acid + gamma-L-Glutamyl-[acp]

39777. R117852
   Acetate + 3-Oxoacyl-[acyl-carrier protein] <=> 3-Oxo acid + Acetyl-[acyl-carrier protein]

39778. R118065
   Carboxylate + 3-Oxoacyl-CoA <=> Acyl-CoA|Acylcoenzyme A| + 3-Oxo acid

39779. R118161
   L-Tyrosine + 3-Oxoacyl-[acyl-carrier protein] <=> 3-Oxo acid + L-Tyrosyl-[pcp]

39780. R42036
   3'-Amino-3'-deoxy-AMP + L-Tyrosyl-[pcp] <=> Thiol + N6,N6,O-Tridemethylpuromycin-5'-phosphate

39781. R39185
   Acetyl-[acyl-carrier protein] + 3,7-Dimethylocta-1,6-dien-3-ol <=> Thiol + Linalyl acetate

39782. R39186
   Acetyl-[acyl-carrier protein] + 1-Organyl-2-lyso-sn-glycero-3-phosphocholine <=> Thiol + 2-Acetyl-1-alkyl-sn-glycero-3-phosphocholine

39783. R39187
   Acetyl-[acyl-carrier protein] + 5-(3-Hydroxy-4-acetoxybut-1-ynyl)-2,2'-bithiophene <=> Thiol + 5-(3,4-Diacetoxybut-1-ynyl)-2,2'-bithiophene

39784. R39188
   Acetyl-[acyl-carrier protein] + Norethindrone <=> Thiol + Norethindrone acetate

39785. R39189
   Acetyl-[acyl-carrier protein] + 1-Butanol <=> Thiol + Butyl acetate

39786. R34161
   Cortisone + Butyl acetate <=> 1-Butanol + Cortisone acetate

39787. R32936
   Benzyl alcohol + Dibutyl phthalate <=> 1-Butanol + Butylbenzyl phthalate

39788. R34800
   Chloramphenicol + Butyl acetate <=> Chloramphenicol 3-acetate + 1-Butanol

39789. R34773
   Chloramphenicol + (1S,2R,4S)-(-)-Bornyl acetate <=> Borneol + Chloramphenicol 3-acetate

39790. R35350
   Pantetheine 4'-phosphate + (1S,2R,4S)-(-)-Bornyl acetate <=> Borneol + S-Acetylphosphopantetheine

39791. R35707
   Borneol + Acetyleugenol <=> (1S,2R,4S)-(-)-Bornyl acetate + Eugenol

39792. R35711
   Borneol + Cortancyl <=> Prednisone + (1S,2R,4S)-(-)-Bornyl acetate

39793. R34039
   Cortisone + Cortancyl <=> Prednisone + Cortisone acetate

39794. R34625
   Cephalosporin C + Prednisone <=> Deacetylcephalosporin C + Cortancyl

39795. R35643
   2-Acetyl-1-alkyl-sn-glycero-3-phosphate + Prednisone <=> 1-Alkyl-sn-glycero-3-phosphate + Cortancyl

39796. R36021
   Geraniol + Cortancyl <=> Prednisone + Geranyl acetate

39797. R36155
   Morphine + Cortancyl <=> Prednisone + 6-Acetylmorphine

39798. R36156
   Morphine + Cortancyl <=> Prednisone + 3-Acetylmorphine

39799. R36398
   Taxifolin + Cortancyl <=> Prednisone + Taxifolin 3-O-acetate

39800. R36651
   Resorcinol + Cortancyl <=> Prednisone + Resorcinol monoacetate

39801. R36841
   Acetic ester + Prednisone <=> Alcohol + Cortancyl

39802. R37210
   2-Methylcholine + Cortancyl <=> Prednisone + Methacholine

39803. R38040
   N-(Acetyloxy)benzenamine + Prednisone <=> Hydroxylaminobenzene + Cortancyl

39804. R38136
   1-Alkyl-sn-glycerol + Cortancyl <=> 1-Alkyl-2-acetyl-sn-glycerol + Prednisone

39805. R38013
   N-(Acetyloxy)benzenamine + 1-Alkyl-sn-glycerol <=> Hydroxylaminobenzene + 1-Alkyl-2-acetyl-sn-glycerol

39806. R37999
   N-(Acetyloxy)benzenamine + Lolitriol <=> Hydroxylaminobenzene + Lolitrem J

39807. R38157
   1-Alkyl-sn-glycerol + Lolitrem J <=> 1-Alkyl-2-acetyl-sn-glycerol + Lolitriol

39808. R38453
   4-Methylumbelliferone + Lolitrem J <=> 4-Methylumbelliferyl acetate + Lolitriol

39809. R38846
   O-Acetylneuraminic acid + Lolitriol <=> Neuraminic acid + Lolitrem J

39810. R38946
   N-Acetoxy-4-aminobiphenyl + Lolitriol <=> N-Hydroxy-4-aminobiphenyl + Lolitrem J

39811. R39304
   3,7-Dimethylocta-1,6-dien-3-ol + Lolitrem J <=> Linalyl acetate + Lolitriol

39812. R39457
   1-Organyl-2-lyso-sn-glycero-3-phosphocholine + Lolitrem J <=> 2-Acetyl-1-alkyl-sn-glycero-3-phosphocholine + Lolitriol

39813. R39596
   alpha-2,8-Linked polymer of sialic acid + Lolitrem J <=> Polysialic acid acetylated at O-7 + Lolitriol

39814. R39597
   alpha-2,8-Linked polymer of sialic acid + Lolitrem J <=> Polysialic acid acetylated at O-9 + Lolitriol

39815. R39780
   5-(4-Acetoxybut-1-ynyl)-2,2'-bithiophene + Lolitriol <=> 5-(4-Hydroxybut-1-ynyl)-2,2'-bithiophene + Lolitrem J

39816. R39901
   5-(3,4-Diacetoxybut-1-ynyl)-2,2'-bithiophene + Lolitriol <=> 5-(3-Hydroxy-4-acetoxybut-1-ynyl)-2,2'-bithiophene + Lolitrem J

39817. R40052
   Norethindrone + Lolitrem J <=> Norethindrone acetate + Lolitriol

39818. R40157
   1-Organyl-2-lyso-sn-glycero-3-phospholipid + Lolitrem J <=> 1-Radyl-2-acetyl-sn-glycero-3-phospholipid + Lolitriol

39819. R40254
   Salutaridinol + Lolitrem J <=> 7-O-Acetylsalutaridinol + Lolitriol

39820. R40389
   AMP + Lolitrem J <=> Acetyl adenylate + Lolitriol

39821. R126719
   H2O + Lolitrem J <=> Acetate + Lolitriol

39822. R132888
   Lolitriol <=> H2O + Lolitrem K

39823. R117740
   Acetyl-CoA|Acetylcoenzyme A| + 3-Oxohexanoic acid <=> Acetate + 3-Oxohexanoyl-CoA

39824. R117741
   Acetyl-CoA|Acetylcoenzyme A| + Methylmalonate <=> Acetate + (S)-Methylmalonyl-CoA

39825. R117742
   Acetyl-CoA|Acetylcoenzyme A| + Phenoxyacetate <=> Acetate + Phenoxyacetyl-CoA

39826. R117973
   Succinyl-CoA + Phenoxyacetate <=> Succinate + Phenoxyacetyl-CoA

39827. R118105
   Carboxylate + Phenoxyacetyl-CoA <=> Acyl-CoA|Acylcoenzyme A| + Phenoxyacetate

39828. R76472
   Glycolate + Phenylgalactoside <=> D-Glucose + Phenoxyacetate

39829. R118240
   Malonate + Phenoxyacetyl-CoA <=> Malonyl-CoA + Phenoxyacetate

39830. R118370
   Phenoxyacetate + beta-Alanyl-CoA <=> beta-Alanine + Phenoxyacetyl-CoA

39831. R118465
   Propanoyl-CoA + Phenoxyacetate <=> Propanoate + Phenoxyacetyl-CoA

39832. R60381
   ADP + Propionyladenylate <=> Propanoate + P1,P3-Bis(5'-adenosyl) triphosphate

39833. R117929
   Succinate + Propanoyl-CoA <=> Succinyl-CoA + Propanoate

39834. R118061
   Carboxylate + Propanoyl-CoA <=> Acyl-CoA|Acylcoenzyme A| + Propanoate

39835. R118206
   Propanoyl-CoA + Malonate <=> Malonyl-CoA + Propanoate

39836. R118327
   Propanoate + beta-Alanyl-CoA <=> beta-Alanine + Propanoyl-CoA

39837. R41459
   beta-Alanine + [Dihydrolipoyllysine-residue acetyltransferase] S-acetyldihydrolipoyllysine <=> N-Acetyl-beta-alanine + Dihydrolipoylprotein

39838. R38418
   Dihydrolipoylprotein + (Z)-3-Hexen-1-ol acetate <=> 3-Hexenol + [Dihydrolipoyllysine-residue acetyltransferase] S-acetyldihydrolipoyllysine

39839. R40626
   L-Glutamate + [Dihydrolipoyllysine-residue acetyltransferase] S-acetyldihydrolipoyllysine <=> CO2 + Dihydrolipoylprotein + 2-Amino-5-oxohexanoate

39840. R40670
   Oxaloacetate + [Dihydrolipoyllysine-residue acetyltransferase] S-acetyldihydrolipoyllysine <=> CO2 + Acetylpyruvate + Dihydrolipoylprotein

39841. R40673
   Oxaloacetate + S-Acetyldihydrolipoamide <=> CO2 + Dihydrolipoamide + Acetylpyruvate

39842. R40677
   Oxaloacetate + S-Acetylthioethanolamine <=> CO2 + Cysteamine + Acetylpyruvate

39843. R36611
   Cysteamine + Linalyl acetate <=> S-Acetylthioethanolamine + 3,7-Dimethylocta-1,6-dien-3-ol

39844. R36612
   Cysteamine + Thymyl acetate <=> S-Acetylthioethanolamine + Thymol

39845. R36614
   Cysteamine + Echitovenine <=> S-Acetylthioethanolamine + Minovincinine

39846. R36615
   Cysteamine + 17-O-Acetylnorajmaline <=> S-Acetylthioethanolamine + Norajmaline

39847. R36616
   Cysteamine + Taxa-4(20),11(12)-dien-5alpha-yl acetate <=> S-Acetylthioethanolamine + Taxa-4(20),11(12)-dien-5alpha-ol

39848. R36617
   Cysteamine + Baccatin III <=> S-Acetylthioethanolamine + 10-Deacetylbaccatin III

39849. R36618
   Cysteamine + Megalomicin B <=> S-Acetylthioethanolamine + Megalomicin A

39850. R36619
   Cysteamine + Megalomicin C1 <=> S-Acetylthioethanolamine + Megalomicin B

39851. R36621
   Cysteamine + Resorcinol monoacetate <=> Resorcinol + S-Acetylthioethanolamine

39852. R34788
   Chloramphenicol + Resorcinol monoacetate <=> Resorcinol + Chloramphenicol 3-acetate

39853. R35234
   Deacetylvindoline + Resorcinol monoacetate <=> Vindoline + Resorcinol

39854. R35226
   Deacetylvindoline + 6-Acetylmorphine <=> Morphine + Vindoline

39855. R34779
   Chloramphenicol + 3-Acetylmorphine <=> Morphine + Chloramphenicol 3-acetate

39856. R34780
   Chloramphenicol + 6-Acetylmorphine <=> Morphine + Chloramphenicol 3-acetate

39857. R35356
   Pantetheine 4'-phosphate + 3-Acetylmorphine <=> Morphine + S-Acetylphosphopantetheine

39858. R35357
   Pantetheine 4'-phosphate + 6-Acetylmorphine <=> Morphine + S-Acetylphosphopantetheine

39859. R35811
   Borneol + 3-Acetylmorphine <=> Morphine + (1S,2R,4S)-(-)-Bornyl acetate

39860. R35812
   Borneol + 6-Acetylmorphine <=> Morphine + (1S,2R,4S)-(-)-Bornyl acetate

39861. R35982
   4-Cresol + 3-Acetylmorphine <=> Morphine + Tolylacetate

39862. R35983
   4-Cresol + 6-Acetylmorphine <=> Morphine + Tolylacetate

39863. R36109
   Geraniol + 3-Acetylmorphine <=> Morphine + Geranyl acetate

39864. R36110
   Geraniol + 6-Acetylmorphine <=> Morphine + Geranyl acetate

39865. R36147
   Morphine + Acetyleugenol <=> Eugenol + 6-Acetylmorphine

39866. R34035
   Cortisone + Acetyleugenol <=> Cortisone acetate + Eugenol

39867. R34051
   Cortisone + Pinobanksin 3-O-acetate <=> Cortisone acetate + Pinobanksin

39868. R34052
   Cortisone + Acetylintermedine <=> Cortisone acetate + Indicine

39869. R34058
   Cortisone + Acetylshikonin <=> Cortisone acetate + Alkannin

39870. R34070
   Cortisone + Cerberin <=> Cortisone acetate + Neriifolin

39871. R34078
   Cortisone + Loganin pentaacetate <=> Cortisone acetate + 7-Epiloganin tetraacetate

39872. R34079
   Cortisone + 1-Radyl-2-acetyl-sn-glycero-3-phospholipid <=> 1-Organyl-2-lyso-sn-glycero-3-phospholipid + Cortisone acetate

39873. R32045
   (-)-Menthol + 1-Radyl-2-acetyl-sn-glycero-3-phospholipid <=> 1-Organyl-2-lyso-sn-glycero-3-phospholipid + (-)-Menthyl acetate

39874. R32325
   Ethanol + 1-Radyl-2-acetyl-sn-glycero-3-phospholipid <=> Ethyl acetate + 1-Organyl-2-lyso-sn-glycero-3-phospholipid

39875. R35302
   Pantetheine 4'-phosphate + 1-Radyl-2-acetyl-sn-glycero-3-phospholipid <=> S-Acetylphosphopantetheine + 1-Organyl-2-lyso-sn-glycero-3-phospholipid

39876. R35301
   Pantetheine 4'-phosphate + Loganin pentaacetate <=> S-Acetylphosphopantetheine + 7-Epiloganin tetraacetate

39877. R35304
   Pantetheine 4'-phosphate + Acetic ester <=> Alcohol + S-Acetylphosphopantetheine

39878. R35308
   Pantetheine 4'-phosphate + O-Acetylneuraminic acid <=> S-Acetylphosphopantetheine + Neuraminic acid

39879. R35310
   Pantetheine 4'-phosphate + N-Acetoxy-4-aminobiphenyl <=> N-Hydroxy-4-aminobiphenyl + S-Acetylphosphopantetheine

39880. R35765
   Borneol + N-Acetoxy-4-aminobiphenyl <=> N-Hydroxy-4-aminobiphenyl + (1S,2R,4S)-(-)-Bornyl acetate

39881. R36065
   Geraniol + N-Acetoxy-4-aminobiphenyl <=> N-Hydroxy-4-aminobiphenyl + Geranyl acetate

39882. R36243
   Morphine + N-Acetoxy-4-aminobiphenyl <=> N-Hydroxy-4-aminobiphenyl + 6-Acetylmorphine

39883. R36244
   Morphine + N-Acetoxy-4-aminobiphenyl <=> N-Hydroxy-4-aminobiphenyl + 3-Acetylmorphine

39884. R36442
   Taxifolin + N-Acetoxy-4-aminobiphenyl <=> N-Hydroxy-4-aminobiphenyl + Taxifolin 3-O-acetate

39885. R36694
   Resorcinol + N-Acetoxy-4-aminobiphenyl <=> N-Hydroxy-4-aminobiphenyl + Resorcinol monoacetate

39886. R37256
   2-Methylcholine + N-Acetoxy-4-aminobiphenyl <=> N-Hydroxy-4-aminobiphenyl + Methacholine

39887. R38187
   1-Alkyl-sn-glycerol + N-Acetoxy-4-aminobiphenyl <=> N-Hydroxy-4-aminobiphenyl + 1-Alkyl-2-acetyl-sn-glycerol

39888. R38473
   4-Methylumbelliferone + N-Acetoxy-4-aminobiphenyl <=> N-Hydroxy-4-aminobiphenyl + 4-Methylumbelliferyl acetate

39889. R38609
   Deacetylcephalosporin C + N-Acetoxy-4-aminobiphenyl <=> Cephalosporin C + N-Hydroxy-4-aminobiphenyl

39890. R38932
   N-Acetoxy-4-aminobiphenyl + D-Homo-17a-oxa-5alpha-androstan-3beta-ol <=> N-Hydroxy-4-aminobiphenyl + D-Homo-17a-oxa-5alpha-androstan-3beta-ol acetate

39891. R38832
   O-Acetylneuraminic acid + D-Homo-17a-oxa-5alpha-androstan-3beta-ol <=> Neuraminic acid + D-Homo-17a-oxa-5alpha-androstan-3beta-ol acetate

39892. R39384
   3,7-Dimethylocta-1,6-dien-3-ol + D-Homo-17a-oxa-5alpha-androstan-3beta-ol acetate <=> Linalyl acetate + D-Homo-17a-oxa-5alpha-androstan-3beta-ol

39893. R39540
   1-Organyl-2-lyso-sn-glycero-3-phosphocholine + D-Homo-17a-oxa-5alpha-androstan-3beta-ol acetate <=> 2-Acetyl-1-alkyl-sn-glycero-3-phosphocholine + D-Homo-17a-oxa-5alpha-androstan-3beta-ol

39894. R39751
   alpha-2,8-Linked polymer of sialic acid + D-Homo-17a-oxa-5alpha-androstan-3beta-ol acetate <=> Polysialic acid acetylated at O-7 + D-Homo-17a-oxa-5alpha-androstan-3beta-ol

39895. R39752
   alpha-2,8-Linked polymer of sialic acid + D-Homo-17a-oxa-5alpha-androstan-3beta-ol acetate <=> Polysialic acid acetylated at O-9 + D-Homo-17a-oxa-5alpha-androstan-3beta-ol

39896. R39766
   5-(4-Acetoxybut-1-ynyl)-2,2'-bithiophene + D-Homo-17a-oxa-5alpha-androstan-3beta-ol <=> 5-(4-Hydroxybut-1-ynyl)-2,2'-bithiophene + D-Homo-17a-oxa-5alpha-androstan-3beta-ol acetate

39897. R39887
   5-(3,4-Diacetoxybut-1-ynyl)-2,2'-bithiophene + D-Homo-17a-oxa-5alpha-androstan-3beta-ol <=> 5-(3-Hydroxy-4-acetoxybut-1-ynyl)-2,2'-bithiophene + D-Homo-17a-oxa-5alpha-androstan-3beta-ol acetate

39898. R40127
   Norethindrone + D-Homo-17a-oxa-5alpha-androstan-3beta-ol acetate <=> Norethindrone acetate + D-Homo-17a-oxa-5alpha-androstan-3beta-ol

39899. R40230
   1-Organyl-2-lyso-sn-glycero-3-phospholipid + D-Homo-17a-oxa-5alpha-androstan-3beta-ol acetate <=> 1-Radyl-2-acetyl-sn-glycero-3-phospholipid + D-Homo-17a-oxa-5alpha-androstan-3beta-ol

39900. R40326
   Salutaridinol + D-Homo-17a-oxa-5alpha-androstan-3beta-ol acetate <=> 7-O-Acetylsalutaridinol + D-Homo-17a-oxa-5alpha-androstan-3beta-ol

39901. R40353
   AMP + D-Homo-17a-oxa-5alpha-androstan-3beta-ol acetate <=> Acetyl adenylate + D-Homo-17a-oxa-5alpha-androstan-3beta-ol

39902. R126564
   H2O + D-Homo-17a-oxa-5alpha-androstan-3beta-ol acetate <=> Acetate + D-Homo-17a-oxa-5alpha-androstan-3beta-ol

39903. R117743
   Acetyl-CoA|Acetylcoenzyme A| + 3-Oxododecanoic acid <=> Acetate + 3-Oxododecanoyl-CoA

39904. R117744
   Acetyl-CoA|Acetylcoenzyme A| + Chenodeoxycholate <=> Acetate + Chenodeoxycholoyl-CoA

39905. R117745
   Acetyl-CoA|Acetylcoenzyme A| + 2-Methylpropanoate <=> Acetate + 2-Methylpropanoyl-CoA

39906. R117746
   Acetyl-CoA|Acetylcoenzyme A| + Pimelate <=> Acetate + 6-Carboxyhexanoyl-CoA

39907. R117747
   Acetyl-CoA|Acetylcoenzyme A| + Dodecanoic acid <=> Acetate + Lauroyl-CoA

39908. R21551
   NADH|DPNH|Reducednicotinamide adenine dinucleotide| + Oxygen + H+ + Lauroyl-CoA <=> 2 H2O + NAD+|NAD|Nicotinamideadenine dinucleotide|DPN|Diphosphopyridinenucleotide|Nadide| + 2-trans-Dodecenoyl-CoA

39909. R21569
   NADH|DPNH|Reducednicotinamide adenine dinucleotide| + Oxygen + H+ + 2-trans-Dodecenoyl-CoA <=> 2 H2O + NAD+|NAD|Nicotinamideadenine dinucleotide|DPN|Diphosphopyridinenucleotide|Nadide| + trans,cis-Lauro-2,6-dienoyl-CoA

39910. R21521
   NADH|DPNH|Reducednicotinamide adenine dinucleotide| + Oxygen + H+ + Glutaryl-CoA <=> 2 H2O + NAD+|NAD|Nicotinamideadenine dinucleotide|DPN|Diphosphopyridinenucleotide|Nadide| + Glutaconyl-1-CoA

39911. R117861
   Acetate + Glutaconyl-1-CoA <=> Acetyl-CoA|Acetylcoenzyme A| + (E)-Glutaconate

39912. R117972
   Succinate + Glutaconyl-1-CoA <=> Succinyl-CoA + (E)-Glutaconate

39913. R118104
   Carboxylate + Glutaconyl-1-CoA <=> Acyl-CoA|Acylcoenzyme A| + (E)-Glutaconate

39914. R118369
   beta-Alanine + Glutaconyl-1-CoA <=> (E)-Glutaconate + beta-Alanyl-CoA

39915. R118589
   Biotin + Glutaconyl-1-CoA <=> Biotinyl-CoA + (E)-Glutaconate

39916. R118539
   Biotin + Sulfoacetyl-CoA <=> Biotinyl-CoA + Sulfoacetate

39917. R117787
   Acetyl-CoA|Acetylcoenzyme A| + Sulfoacetate <=> Acetate + Sulfoacetyl-CoA

39918. R117918
   Succinyl-CoA + Sulfoacetate <=> Succinate + Sulfoacetyl-CoA

39919. R118049
   Carboxylate + Sulfoacetyl-CoA <=> Acyl-CoA|Acylcoenzyme A| + Sulfoacetate

39920. R118285
   Malonate + Sulfoacetyl-CoA <=> Malonyl-CoA + Sulfoacetate

39921. R118317
   beta-Alanyl-CoA + Sulfoacetate <=> beta-Alanine + Sulfoacetyl-CoA

39922. R118510
   Propanoyl-CoA + Sulfoacetate <=> Propanoate + Sulfoacetyl-CoA

39923. R118421
   Propanoyl-CoA + Aluminum acetoacetate <=> Propanoate + 2 Acetoacetate + Acetoacetyl-CoA

39924. R118422
   Propanoyl-CoA + 2-Methylbutyrate <=> Propanoate + 2-Methylbutanoyl-CoA

39925. R118424
   Propanoyl-CoA + L-beta-Phenylalanine <=> Propanoate + beta-Phenylalanoyl-CoA

39926. R47738
   Pyruvate + beta-Phenylalanoyl-CoA <=> L-Alanine + Benzoyl acetyl-CoA

39927. R21992
   NADH|DPNH|Reducednicotinamide adenine dinucleotide| + L-Serine + H+ <=> H2O + NAD+|NAD|Nicotinamideadenine dinucleotide|DPN|Diphosphopyridinenucleotide|Nadide| + L-Alanine

39928. R21522
   NADH|DPNH|Reducednicotinamide adenine dinucleotide| + Oxygen + H+ + Prostaglandin E2 <=> 2 H2O + NAD+|NAD|Nicotinamideadenine dinucleotide|DPN|Diphosphopyridinenucleotide|Nadide| + Prostaglandin E3

39929. R21525
   NADH|DPNH|Reducednicotinamide adenine dinucleotide| + Oxygen + H+ + (9Z)-Octadecenoic acid <=> 2 H2O + NAD+|NAD|Nicotinamideadenine dinucleotide|DPN|Diphosphopyridinenucleotide|Nadide| + 9-cis,11-trans-Octadecadienoate

39930. R21526
   NADH|DPNH|Reducednicotinamide adenine dinucleotide| + Oxygen + H+ + (9Z)-Octadecenoic acid <=> 2 H2O + NAD+|NAD|Nicotinamideadenine dinucleotide|DPN|Diphosphopyridinenucleotide|Nadide| + Linoleate

39931. R20475
   Oxygen + 2 H+ + Linoleate <=> H2O + (9Z,12Z)-(8R)-Hydroxyoctadeca-9,12-dienoic acid

39932. R21545
   NADH|DPNH|Reducednicotinamide adenine dinucleotide| + Oxygen + H+ + Linoleate <=> 2 H2O + NAD+|NAD|Nicotinamideadenine dinucleotide|DPN|Diphosphopyridinenucleotide|Nadide| + (6Z,9Z,12Z)-Octadecatrienoic acid

39933. R21527
   NADH|DPNH|Reducednicotinamide adenine dinucleotide| + Oxygen + H+ + Squalene <=> 2 H2O + NAD+|NAD|Nicotinamideadenine dinucleotide|DPN|Diphosphopyridinenucleotide|Nadide| + 4,4'-Diapophytoene

39934. R21528
   NADH|DPNH|Reducednicotinamide adenine dinucleotide| + Oxygen + H+ + Phloretin <=> 2 H2O + NAD+|NAD|Nicotinamideadenine dinucleotide|DPN|Diphosphopyridinenucleotide|Nadide| + Naringenin chalcone

39935. R21529
   NADH|DPNH|Reducednicotinamide adenine dinucleotide| + Oxygen + H+ + Sphinganine <=> 2 H2O + NAD+|NAD|Nicotinamideadenine dinucleotide|DPN|Diphosphopyridinenucleotide|Nadide| + Sphingosine

39936. R21530
   NADH|DPNH|Reducednicotinamide adenine dinucleotide| + Oxygen + H+ + 3-Oxoadipate <=> 2 H2O + NAD+|NAD|Nicotinamideadenine dinucleotide|DPN|Diphosphopyridinenucleotide|Nadide| + 2-Maleylacetate

39937. R22179
   2 H+ + 2-Chloromaleylacetate <=> Cl- + 2-Maleylacetate

39938. R41081
   Malonyl-[acyl-carrier protein] <=> CO2 + Thiol + 2-Maleylacetate

39939. R39190
   Acetyl-[acyl-carrier protein] + Pregnanolone <=> Thiol + 3beta-Hydroxy-5alpha-pregnan-20-one acetate

39940. R35630
   2-Acetyl-1-alkyl-sn-glycero-3-phosphate + Pregnanolone <=> 1-Alkyl-sn-glycero-3-phosphate + 3beta-Hydroxy-5alpha-pregnan-20-one acetate

39941. R35719
   Borneol + 3beta-Hydroxy-5alpha-pregnan-20-one acetate <=> Pregnanolone + (1S,2R,4S)-(-)-Bornyl acetate

39942. R36029
   Geraniol + 3beta-Hydroxy-5alpha-pregnan-20-one acetate <=> Pregnanolone + Geranyl acetate

39943. R36171
   Morphine + 3beta-Hydroxy-5alpha-pregnan-20-one acetate <=> Pregnanolone + 6-Acetylmorphine

39944. R36172
   Morphine + 3beta-Hydroxy-5alpha-pregnan-20-one acetate <=> Pregnanolone + 3-Acetylmorphine

39945. R36406
   Taxifolin + 3beta-Hydroxy-5alpha-pregnan-20-one acetate <=> Pregnanolone + Taxifolin 3-O-acetate

39946. R36659
   Resorcinol + 3beta-Hydroxy-5alpha-pregnan-20-one acetate <=> Pregnanolone + Resorcinol monoacetate

39947. R36828
   Acetic ester + Pregnanolone <=> Alcohol + 3beta-Hydroxy-5alpha-pregnan-20-one acetate

39948. R37217
   2-Methylcholine + 3beta-Hydroxy-5alpha-pregnan-20-one acetate <=> Pregnanolone + Methacholine

39949. R38027
   N-(Acetyloxy)benzenamine + Pregnanolone <=> Hydroxylaminobenzene + 3beta-Hydroxy-5alpha-pregnan-20-one acetate

39950. R38143
   1-Alkyl-sn-glycerol + 3beta-Hydroxy-5alpha-pregnan-20-one acetate <=> 1-Alkyl-2-acetyl-sn-glycerol + Pregnanolone

39951. R38110
   Phosphatidylserine + 1-Alkyl-2-acetyl-sn-glycerol <=> 1-O-Alkyl-2-acetyl-3-acyl-sn-glycerol + 2-Acyl-sn-glycero-3-phosphoserine

39952. R38195
   1-Alkyl-sn-glycerol + 1-O-Alkyl-2-acetyl-3-acyl-sn-glycerol <=> 1-Alkyl-2-acylglycerol + 1-Alkyl-2-acetyl-sn-glycerol

39953. R38188
   1-Alkyl-sn-glycerol + Oleoylphosphatidylcholine <=> 1-Alkyl-2-acylglycerol + 1-Oleoylglycerophosphocholine

39954. R38189
   1-Alkyl-sn-glycerol + 1,2-Diacyl-3-beta-D-galactosyl-sn-glycerol <=> 1-Alkyl-2-acylglycerol + 2-Acyl-3-O-(beta-D-galactosyl)-sn-glycerol

39955. R38191
   1-Alkyl-sn-glycerol + 1-Alkyl-2-acylglycerophosphoethanolamine <=> 1-Alkyl-2-acylglycerol + 1-Alkyl-sn-glycero-3-phosphoethanolamine

39956. R38194
   1-Alkyl-sn-glycerol + 2-Acyl-3-O-(beta-D-galactosyl)-sn-glycerol <=> 1-Alkyl-2-acylglycerol + 3-beta-D-Galactosyl-sn-glycerol

39957. R38198
   1-Alkyl-sn-glycerol + O-1-Alk-1-enyl-2-acyl-sn-glycero-3-phosphoethanolamine <=> 1-Alkyl-2-acylglycerol + 1-(1-Alkenyl)-sn-glycero-3-phosphoethanolamine

39958. R38200
   1-Alkyl-sn-glycerol + 2-Acyl-1-alkyl-sn-glycero-3-phosphate <=> 1-Alkyl-2-acylglycerol + 1-Alkyl-sn-glycero-3-phosphate

39959. R38201
   1-Alkyl-sn-glycerol + Cardiolipin <=> 1-Alkyl-2-acylglycerol + Monolysocardiolipin

39960. R38096
   Phosphatidylserine + Monolysocardiolipin <=> 2-Acyl-sn-glycero-3-phosphoserine + Cardiolipin

39961. R38102
   Phosphatidylserine + 1-Oleoylglycerophosphocholine <=> Oleoylphosphatidylcholine + 2-Acyl-sn-glycero-3-phosphoserine

39962. R35546
   sn-Glycero-3-phosphoethanolamine + Oleoylphosphatidylcholine <=> 1-Oleoylglycerophosphocholine + 1-Acyl-sn-glycero-3-phosphoethanolamine

39963. R35547
   sn-Glycero-3-phosphoethanolamine + Oleoylphosphatidylcholine <=> 1-Oleoylglycerophosphocholine + 2-Acyl-sn-glycero-3-phosphoethanolamine

39964. R36911
   1-Acylglycerol + Oleoylphosphatidylcholine <=> 1-Oleoylglycerophosphocholine + 1,3-Diacylglycerol

39965. R37061
   Acyl phosphate + 1-Oleoylglycerophosphocholine <=> Orthophosphate + Oleoylphosphatidylcholine

39966. R35692
   1-Acyl-2-oleoyl-sn-glycero-3-phosphocholine + 2-Acyl-sn-glycero-3-phosphocholine <=> Oleoylphosphatidylcholine + 1-Acyl-sn-glycero-3-phosphocholine

39967. R37597
   Ester + 1-Oleoylglycerophosphocholine <=> Alcohol + Oleoylphosphatidylcholine

39968. R38288
   3beta-Hydroxysteroid + Oleoylphosphatidylcholine <=> 3beta-Hydroxysteroid ester + 1-Oleoylglycerophosphocholine

39969. R38280
   3beta-Hydroxysteroid + 1-Radyl-2-acyl-sn-glycero-3-phosphocholine <=> 3beta-Hydroxysteroid ester + 1-Organyl-2-lyso-sn-glycero-3-phosphocholine

39970. R38281
   3beta-Hydroxysteroid + Linoleoylphosphatidylcholine <=> 3beta-Hydroxysteroid ester + 1-Linoleoylglycerophosphocholine

39971. R38283
   3beta-Hydroxysteroid + Palmitoylphosphatidylcholine <=> 3beta-Hydroxysteroid ester + 1-Palmitoylglycerophosphocholine

39972. R38285
   3beta-Hydroxysteroid + 5'-Acylphosphouridine <=> Xanthosine 5'-phosphate + 3beta-Hydroxysteroid ester

39973. R38286
   3beta-Hydroxysteroid + 5'-Acylphosphoadenosine <=> AMP + 3beta-Hydroxysteroid ester

39974. R38289
   3beta-Hydroxysteroid + 1,2-Diacyl-3-beta-D-galactosyl-sn-glycerol <=> 3beta-Hydroxysteroid ester + 2-Acyl-3-O-(beta-D-galactosyl)-sn-glycerol

39975. R38290
   3beta-Hydroxysteroid + 1-Alkyl-2-acylglycerophosphoethanolamine <=> 3beta-Hydroxysteroid ester + 1-Alkyl-sn-glycero-3-phosphoethanolamine

39976. R38291
   3beta-Hydroxysteroid + 2-Acyl-3-O-(beta-D-galactosyl)-sn-glycerol <=> 3beta-Hydroxysteroid ester + 3-beta-D-Galactosyl-sn-glycerol

39977. R38292
   3beta-Hydroxysteroid + 1-O-Alkyl-2-acetyl-3-acyl-sn-glycerol <=> 3beta-Hydroxysteroid ester + 1-Alkyl-2-acetyl-sn-glycerol

39978. R38293
   3beta-Hydroxysteroid + O-1-Alk-1-enyl-2-acyl-sn-glycero-3-phosphoethanolamine <=> 3beta-Hydroxysteroid ester + 1-(1-Alkenyl)-sn-glycero-3-phosphoethanolamine

39979. R38294
   3beta-Hydroxysteroid + 2-Acyl-1-alkyl-sn-glycero-3-phosphate <=> 3beta-Hydroxysteroid ester + 1-Alkyl-sn-glycero-3-phosphate

39980. R38295
   3beta-Hydroxysteroid + Cardiolipin <=> 3beta-Hydroxysteroid ester + Monolysocardiolipin

39981. R38575
   5'-Acylphosphouridine + Monolysocardiolipin <=> Xanthosine 5'-phosphate + Cardiolipin

39982. R38633
   Glycerophosphodiester + Cardiolipin <=> Lysophospholipid + Monolysocardiolipin

39983. R38760
   Glycerophosphoglycerol + Cardiolipin <=> 1-Acyl-sn-glycero-3-phosphoglycerol + Monolysocardiolipin

39984. R38106
   Phosphatidylserine + Glycerophosphoglycerol <=> 2-Acyl-sn-glycero-3-phosphoserine + 1-Acyl-sn-glycero-3-phosphoglycerol

39985. R38574
   5'-Acylphosphouridine + 1-Acyl-sn-glycero-3-phosphoglycerol <=> Phosphatidylglycerol + Xanthosine 5'-phosphate

39986. R31795
   Phosphatidylglycerol + alpha-Amino acid ester <=> Alcohol + Aminoacyl-phosphatidylglycerol

39987. R126957
   H2O + Aminoacyl-phosphatidylglycerol <=> Amino acid + Phosphatidylglycerol

39988. R31796
   Phosphatidylglycerol + O-D-Alanyl-poly(ribitol phosphate) <=> Poly(ribitol phosphate) + 3-O-L-Alanyl-1-O-phosphatidylglycerol

39989. R31797
   Phosphatidylglycerol + Alanylphosphate <=> Orthophosphate + 3-O-L-Alanyl-1-O-phosphatidylglycerol

39990. R39550
   3-O-L-Alanyl-1-O-phosphatidylglycerol <=> Phosphatidylglycerol + D-Alanyl-(R)-lactate

39991. R34543
   L-Alanyl-tRNA <=> tRNA + D-Alanyl-(R)-lactate

39992. R126696
   H2O + D-Alanyl-(R)-lactate <=> L-Alanine + (S)-Lactate

39993. R40843
   (S)-Lactate + S-Acetylphosphopantetheine <=> CO2 + Acetoin + Pantetheine 4'-phosphate

39994. R35313
   Pantetheine 4'-phosphate + 5-(4-Acetoxybut-1-ynyl)-2,2'-bithiophene <=> S-Acetylphosphopantetheine + 5-(4-Hydroxybut-1-ynyl)-2,2'-bithiophene

39995. R35314
   Pantetheine 4'-phosphate + Polysialic acid acetylated at O-7 <=> S-Acetylphosphopantetheine + alpha-2,8-Linked polymer of sialic acid

39996. R35315
   Pantetheine 4'-phosphate + 2-Acetyl-1-alkyl-sn-glycero-3-phosphocholine <=> S-Acetylphosphopantetheine + 1-Organyl-2-lyso-sn-glycero-3-phosphocholine

39997. R35316
   Pantetheine 4'-phosphate + 5-(3,4-Diacetoxybut-1-ynyl)-2,2'-bithiophene <=> S-Acetylphosphopantetheine + 5-(3-Hydroxy-4-acetoxybut-1-ynyl)-2,2'-bithiophene

39998. R35317
   Pantetheine 4'-phosphate + 7-O-Acetylsalutaridinol <=> S-Acetylphosphopantetheine + Salutaridinol

39999. R35318
   Pantetheine 4'-phosphate + Acetyl adenylate <=> AMP + S-Acetylphosphopantetheine

40000. R35319
   Pantetheine 4'-phosphate + Heroin <=> S-Acetylphosphopantetheine + 3-Acetylmorphine